# Cardiolipin Biosynthesis CL(20:2(11Z,14Z)/22:6(4Z,7Z,10Z,13Z,16Z,19Z)/16:0/14:0) (SMP0343242)

Organism: Mus musculus
Category: Metabolite Pathway / Metabolic

## Description
Cardiolipin (CL) is an important component of the inner mitochondrial membrane where it constitutes about 20% of the total lipid composition. It is essential for the optimal function of numerous enzymes that are involved in mitochondrial energy metabolism (Wikipedia). Cardiolipin biosynthesis occurs mainly in the mitochondria, but there also exists an alternative synthesis route for CDP-diacylglycerol that takes place in the endoplasmic reticulum. This second route may supplement this pathway. All membrane-localized enzymes are coloured dark green in the image. First, dihydroxyacetone phosphate (or glycerone phosphate) from glycolysis is used by the cytosolic enzyme glycerol-3-phosphate dehydrogenase [NAD(+)] to synthesize sn-glycerol 3-phosphate. Second, the mitochondrial outer membrane enzyme glycerol-3-phosphate acyltransferase esterifies an acyl-group to the sn-1 position of sn-glycerol 3-phosphate to form 1-acyl-sn-glycerol 3-phosphate (lysophosphatidic acid or LPA). Third, the enzyme 1-acyl-sn-glycerol-3-phosphate acyltransferase converts LPA into phosphatidic acid (PA or 1,2-diacyl-sn-glycerol 3-phosphate) by esterifying an acyl-group to the sn-2 position of the glycerol backbone. PA is then transferred to the inner mitochondrial membrane to continue cardiolipin synthesis. Fourth, magnesium-dependent phosphatidate cytidylyltransferase catalyzes the conversion of PA into CDP-diacylglycerol. Fifth, CDP-diacylglycerol--glycerol-3-phosphate 3-phosphatidyltransferase synthesizes phosphatidylglycerophosphate (PGP). Sixth, phosphatidylglycerophosphatase and protein-tyrosine phosphatase dephosphorylates PGP to form phosphatidylglycerol (PG). Last, cardiolipin synthase catalyzes the synthesis of cardiolipin by transferring a phosphatidyl group from a second CDP-diacylglycerol to PG. It requires a divalent metal cation cofactor.

## Reactions among these elements
1. Dihydroxyacetone phosphate + NADH => Glycerol 3-phosphate + NAD; catalysed by Glycerol-3-phosphate dehydrogenase [NAD(+)], cytoplasmic (Gpd1)
2. Eicosadienoyl-CoA + Glycerol 3-phosphate => Coenzyme A + LysoPA(20:2(11Z,14Z)/0:0); catalysed by Glycerol-3-phosphate acyltransferase (Gpam)
3. LysoPA(20:2(11Z,14Z)/0:0) + Docosahexaenoyl-CoA => Coenzyme A + PA(20:2(11Z,14Z)/22:6(4Z,7Z,10Z,13Z,16Z,19Z)); catalysed by 1-Acyl-sn-glycerol-3-phosphate acyltransferase epsilon

## Proteins
Glycerol-3-phosphate dehydrogenase [NAD(+)], cytoplasmic (Gpd1, P13707); Glycerol-3-phosphate dehydrogenase [NAD(+)], cytoplasmic (Gpd1, Q5DTS5); 1-Acyl-sn-glycerol-3-phosphate acyltransferase epsilon (Agpat5, Q9D1E8); 1-acyl-sn-glycerol-3-phosphate acyltransferase epsilon (Agpat5, Q8CGN6); Phosphatidate cytidylyltransferase 2 (Cds2, Q99L43); Phosphatidate cytidylyltransferase 2 (Cds2, Q6NSU1); CDP-diacylglycerol--glycerol-3-phosphate 3-phosphatidyltransferase, mitochondrial (Pgs1, Q8BHF7); CDP-diacylglycerol--glycerol-3-phosphate 3-phosphatidyltransferase, mitochondrial (Pgs1, Q8R4R7); Phosphatidylglycerophosphatase and protein-tyrosine phosphatase 1 (Ptpmt1, Q66GT5); Phosphatidylglycerophosphatase and protein-tyrosine phosphatase 1 (Ptpmt1, Q9D622); Glycerol-3-phosphate acyltransferase; Cardiolipin synthase

## Genes in the diagram
Gpam, Crls1

## Metabolites
CDP-DG(16:0/14:0); Coenzyme A; Cytidine monophosphate; Cytidine triphosphate; Dihydroxyacetone phosphate; Docosahexaenoyl-CoA; Eicosadienoyl-CoA; Glycerol 3-phosphate; Hydrogen Ion; LysoPA(20:2(11Z,14Z)/0:0); NAD; NADH; PA(20:2(11Z,14Z)/22:6(4Z,7Z,10Z,13Z,16Z,19Z)); PG(16:0/16:0); Phosphate; Pyrophosphate; Water

## References
PMID 3027100, PMID 3755721, PMID 3015943, PMID 1721057, PMID 16682971, PMID 16141072